One subsystem of Generated from BioCyc Pathway/Genome Database (SystemsBioinformatics/pub-data), a genome-scale metabolic model of Lactiplantibacillus plantarum WCFS1: 14 reactions and 4 genes.
The model file names no subsystems; reactions are grouped by the subsystem or pathway that their identifiers have in BiGG, VMH, KEGG or MetaCyc, so a group may be only a fragment of its pathway.

- a cis-delta19-37-methoxy-38-methyl-C57:1-[acp] + S-adenosyl-L-methionine → a cis-methoxy-C59-meroacyl-[acp] + S-adenosyl-L-homocysteine + H+ in the CCO-CYTOSOL. cis-delta19-37-hydroxy-38-methyl-C57:1-[acp] reductase (EC 2.1.1.79), encoded by (lp_1696) or (lp_3174). BIOCYC: RXN1G-2544
- a cis-delta21-39-oxo-40-methyl-C59:1-[acp] + S-adenosyl-L-methionine → a cis-keto-C60-meroacyl-[acp] + S-adenosyl-L-homocysteine + H+ in the CCO-CYTOSOL. cis-delta21-39-hydroxy-40-methyl-C59:1-[acp] reductase (EC 2.1.1.79), encoded by (lp_1696) or (lp_3174). BIOCYC: RXN1G-3641
- a 3-oxoicosanoyl-[acp] + NADPH + H+ → a (3R)-3-hydroxyicosanoyl-[acp] + NADP+ in the CCO-CYTOSOL. 3-oxo-arachidoyl-[acp] reductase (EC 1.1.1.100), encoded by (lp_2764) or (lp_1674). BIOCYC: RXN1G-349
- a 3-oxotetracosanoyl-[acp] + NADPH + H+ → a (3R)-3-hydroxytetracosanoyl-[acp] + NADP+ in the CCO-CYTOSOL. 3-oxo-lignoceroyl-[acyl-carrier protein] reductase (EC 1.1.1.100), encoded by (lp_2764) or (lp_1674). BIOCYC: RXN1G-508
- a cis-delta19-3-oxo-C38:1-[acp] + NADPH + H+ → a cis-delta19-3-hydroxyC38:1-[acp] + NADP+ in the CCO-CYTOSOL. cis-delta19-3-oxo-C38:1-[acyl-carrier protein] reductase (EC 1.1.1.-), encoded by (lp_2764) or (lp_1674). BIOCYC: RXN1G-1053
- a cis-delta13-3-oxo-C32:1-[acp] + NADPH + H+ → a cis-delta13-3-hydroxyC32:1-[acp] + NADP+ in the CCO-CYTOSOL. cis-delta13-3-oxo-C32:1-[acyl-carrier protein] reductase (EC 1.1.1.-), encoded by (lp_2764) or (lp_1674). BIOCYC: RXN1G-260
- a (9Z)-3-oxooctacos-9-enoyl-[acp] + NADPH + H+ → a cis-delta9-3-hydroxyC28:1-[acp] + NADP+ in the CCO-CYTOSOL. cis-delta9-3-oxo-C28:1-[acyl-carrier protein] reductase (EC 1.1.1.-), encoded by (lp_2764) or (lp_1674). BIOCYC: RXN1G-240
- a cis-delta21-3-oxo-C40:1-[acp] + NADPH + H+ → a cis-delta21-3-hydroxyC40:1-[acp] + NADP+ in the CCO-CYTOSOL. cis-delta21-3-oxo-C40:1-[acyl-carrier protein] reductase (EC 1.1.1.-), encoded by (lp_2764) or (lp_1674). BIOCYC: RXN1G-287
- a cis-delta15-3-oxo-C34:1-[acp] + NADPH + H+ → a cis-delta15-3-hydroxyC34:1-[acp] + NADP+ in the CCO-CYTOSOL. cis-delta15-3-oxo-C34:1-[acyl-carrier protein] reductase (EC 1.1.1.-), encoded by (lp_2764) or (lp_1674). BIOCYC: RXN1G-358
- a (5Z)-3-oxotetracos-5-enoyl-[acp] + NADPH + H+ → a (3R,5Z)-3-hydroxytetracos-5-enoyl-[acp] + NADP+ in the CCO-CYTOSOL. cis-delta5-3-oxo-C24:1-[acyl-carrier protein] reductase (EC 1.1.1.-), encoded by (lp_2764) or (lp_1674). BIOCYC: RXN1G-72
- a cis-delta17-3-oxo-C36:1-[acp] + NADPH + H+ → a cis-delta17-3-hydroxyC36:1-[acp] + NADP+ in the CCO-CYTOSOL. cis-delta17-3-oxo-C36:1-[acyl-carrier protein] reductase (EC 1.1.1.-), encoded by (lp_2764) or (lp_1674). BIOCYC: RXN1G-881
- a cis-delta11-3-oxo-C30:1-[acp] + NADPH + H+ → a cis-delta11-3-hydroxyC30:1-[acp] + NADP+ in the CCO-CYTOSOL. cis-delta11-3-oxo-C30:1-[acyl-carrier protein] reductase (EC 1.1.1.-), encoded by (lp_2764) or (lp_1674). BIOCYC: RXN1G-163
- a (7Z)-3-oxohexacos-7-enoyl-[acp] + NADPH + H+ → a (3R,7Z)-3-hydroxyhexacos-7-enoyl-[acp] + NADP+ in the CCO-CYTOSOL. cis-delta7-3-oxo-C26:1-[acyl-carrier protein] reductase (EC 1.1.1.-), encoded by (lp_2764) or (lp_1674). BIOCYC: RXN1G-364
- a 3-oxohexacosanoyl-[acp] + NADPH + H+ → a (3R)-3-hydroxyhexacosanoyl-[acp] + NADP+ in the CCO-CYTOSOL. RXN-10060 (EC 1.1.1.100), encoded by (lp_2764) or (lp_1674). BIOCYC: RXN-10060

Subsystem: superpathway of mycolate biosynthesis